Metabolic pathways - Silurus meridionalis (southern catfish) (part 14 of 14)
KEGG pathway smeo01100
Organism: Silurus meridionalis (southern catfish) (Eukaryotes > Animals > Fishes > Siluriformes)
Genes are placed on KEGG's reference pathway by orthology. The organism may not use every step.

[Further reactions]
* 1-(1-Alkenyl)-sn-glycero-3-phosphoethanolamine <=> 1-(1-Alkenyl)-sn-glycerol. 1-(1-Alkenyl)-sn-glycero-3-phosphoethanolamine + H2O <=> 1-(1-Alkenyl)-sn-glycerol + Ethanolamine phosphate (R07380, EC 3.1.4.-). Catalysed by ectonucleotide pyrophosphatase/phosphodiesterase family member 6: enpp6 (124386523).
* 1-(1-Alkenyl)-sn-glycero-3-phosphoethanolamine <=> 1-(1-Alkenyl)-sn-glycero-3-phosphate. 1-(1-Alkenyl)-sn-glycero-3-phosphoethanolamine + H2O <=> 1-(1-Alkenyl)-sn-glycero-3-phosphate + Ethanolamine (R07388, EC 3.1.4.39). Catalysed by ectonucleotide pyrophosphatase/phosphodiesterase family member 2: enpp2 (124383799), enpp2l (124392387); lysophospholipase D: gdpd3b (124388829), gdpd1 (124395014), gdpd3a (124397341).
* 4-Fluoromuconolactone <=> 2-Maleylacetate. 4-Fluoromuconolactone + H2O <=> 2-Maleylacetate + Hydrofluoric acid (R08121, EC 3.1.1.45). Catalysed by carboxymethylenebutenolidase: cmbl.
* 9-cis-Retinol <=> 9-cis-Retinal. 9-cis-Retinol + NAD+ <=> 9-cis-Retinal + NADH + H+ (R08382, EC 1.1.1.315). Catalysed by 11-cis-retinol dehydrogenase / 3alpha-hydroxysteroid dehydrogenase: rdh5.
* 9-cis-Retinal <=> 9-cis-Retinoic acid. 9-cis-Retinal + Oxygen + H2O <=> 9-cis-Retinoic acid + Hydrogen peroxide (R08384, EC 1.2.3.1). Catalysed by aldehyde oxidase: aox6.
* 9-cis-Retinal <=> 9-cis-Retinoic acid. 9-cis-Retinal + NAD+ + H2O <=> 9-cis-Retinoic acid + NADH + H+ (R08385, EC 1.2.1.36). Catalysed by retinal dehydrogenase: aldh1a2, aldh1a3.
* 9-cis-Retinol <=> 9-cis-Retinal. 9-cis-Retinol + NADP+ <=> 9-cis-Retinal + NADPH + H+ (R08383, EC 1.1.1.-). Catalysed by dehydrogenase/reductase SDR family member 4: dhrs4; retinol dehydrogenase 12: crdh, crdhl, rdh12l, rdh12.
* Allopregnanolone <=> 5alpha-Pregnane-3alpha,17alpha-diol-20-one. Allopregnanolone + [Reduced NADPH---hemoprotein reductase] + Oxygen <=> 5alpha-Pregnane-3alpha,17alpha-diol-20-one + [Oxidized NADPH---hemoprotein reductase] + H2O (R13213, EC 1.14.14.19). Catalysed by steroid 17alpha-monooxygenase / 17alpha-hydroxyprogesterone deacetylase: cyp17a1, 124398983.
* N-Acetyl-D-galactosamine <=> N-Acetyl-alpha-D-galactosamine 1-phosphate. N-Acetyl-D-galactosamine + ATP <=> N-Acetyl-alpha-D-galactosamine 1-phosphate + ADP (R08967, EC 2.7.1.157). Catalysed by N-acetylgalactosamine kinase: galk2 (124392279).
* Links Long-chain acyl-CoA and CoA. Long-chain acyl-CoA + H2O <=> Long-chain fatty acid + CoA (R09450, EC 3.1.2.2). Catalysed by acyl-coenzyme A thioesterase 1/2/4: acot20, acot19, 124392265; acyl-coenzyme A thioesterase THEM4: them4 (124385248); acyl-coenzyme A thioesterase 7: acot7; acyl-coenzyme A thioesterase MBLAC2: mblac2 (124380537).
* Prostaglandin F2alpha <=> Prostaglandin H2. Thioredoxin + Prostaglandin H2 <=> Thioredoxin disulfide + Prostaglandin F2alpha (R09506, EC 1.11.1.20). Catalysed by prostamide/prostaglandin F2alpha synthase: prxl2b (124402060).
* FADH2 <=> FAD. FAD + NADPH + H+ <=> FADH2 + NADP+ (R09520, EC 1.5.1.30). Catalysed by biliverdin reductase / flavin reductase: blvrb.
* Phosphatidylinositol-3,4,5-trisphosphate <=> 1-Phosphatidyl-1D-myo-inositol 3,4-bisphosphate. Phosphatidylinositol-3,4,5-trisphosphate + H2O <=> 1-Phosphatidyl-1D-myo-inositol 3,4-bisphosphate + Orthophosphate (R09827, EC 3.1.3.36, 3.1.3.86). Catalysed by inositol polyphosphate 5-phosphatase INPP5B/F: inpp5b, ocrl; phosphatidylinositol-3,4,5-trisphosphate 5-phosphatase 1: inpp5d (124384571); phosphatidylinositol-3,4,5-trisphosphate 5-phosphatase 2: inppl1b (124386417), inppl1a (124394962); inositol polyphosphate 5-phosphatase INPP5E: inpp5e; synaptojanin: synj1.
* Leukotriene C4 <=> Leukotriene D4. Leukotriene C4 + H2O <=> Leukotriene D4 + L-Glutamate (R09875, EC 3.4.19.14). Catalysed by gamma-glutamyltranspeptidase / glutathione hydrolase / leukotriene-C4 hydrolase: ggt1b, ggt5b, ggt1a, ggt5a.
* 2,3-Epoxymenaquinone <=> Menaquinol. 2,3-Epoxymenaquinone + Gla protein + H2O <=> Menaquinol + Gla protein precursor + CO2 + Oxygen (R09991, EC 4.1.1.90). Catalysed by vitamin K-dependent gamma-carboxylase: ggcx.
* 2,3-Epoxymenaquinone <=> Menaquinone. 2,3-Epoxymenaquinone + Dithiothreitol <=> Menaquinone + Oxidized dithiothreitol + H2O (R09992, EC 1.17.4.4). Catalysed by vitamin-K-epoxide reductase (warfarin-sensitive): vkorc1l1, vkorc1.
* Linamarin <=> Acetone cyanohydrin. Linamarin + H2O <=> Acetone cyanohydrin + beta-D-Glucose (R10040, EC 3.2.1.21). Catalysed by beta-glucosidase: gba3.
* N-Acetylaspartylglutamate <=> N-Acetyl-L-aspartate. ATP + N-Acetyl-L-aspartate + L-Glutamate <=> ADP + Orthophosphate + N-Acetylaspartylglutamate (R10678, EC 6.3.2.41). Catalysed by beta-citrylglutamate/N-acetylaspartylglutamate synthase: rimkla.
* Very-long-chain (3R)-3-hydroxyacyl-CoA <=> Very-long-chain 3-oxoacyl-CoA. Very-long-chain (3R)-3-hydroxyacyl-CoA + NADP+ <=> Very-long-chain 3-oxoacyl-CoA + NADPH + H+ (R10826, EC 1.1.1.330). Catalysed by 17beta-estradiol 17-dehydrogenase / very-long-chain 3-oxoacyl-CoA reductase: hsd20b2, hsd17b12b, hsd17b12a.
* Very-long-chain (3R)-3-hydroxyacyl-CoA <=> Very-long-chain trans-2,3-dehydroacyl-CoA. Very-long-chain (3R)-3-hydroxyacyl-CoA <=> Very-long-chain trans-2,3-dehydroacyl-CoA + H2O (R10827, EC 4.2.1.134). Catalysed by very-long-chain (3R)-3-hydroxyacyl-CoA dehydratase: hacd2 (124380173), hacd1 (124387430), hacd4 (124388137), 124391044, hacd3 (124395560).
* 1-Phosphatidyl-1D-myo-inositol 3,5-bisphosphate <=> 1-Phosphatidyl-1D-myo-inositol 5-phosphate. 1-Phosphatidyl-1D-myo-inositol 3,5-bisphosphate + H2O <=> 1-Phosphatidyl-1D-myo-inositol 5-phosphate + Orthophosphate (R10928, EC 3.1.3.95). Catalysed by myotubularin: mtm1; myotubularin-related protein 1/2: mtmr2 (124378863), mtmr1a (124387333), mtmr1b (124397699); myotubularin-related protein 3/4: 124378994, mtmr4 (124378997), mtmr3 (124399951); myotubularin-related protein 6/7/8: mtmr8 (124379060), mtmr7b (124381355), mtmr7a (124385552), mtmr6 (124403610); myotubularin-related protein 14: mtmr14 (124399868).
* 1-Phosphatidyl-1D-myo-inositol 5-phosphate <=> 1-Phosphatidyl-D-myo-inositol 4,5-bisphosphate. ATP + 1-Phosphatidyl-1D-myo-inositol 5-phosphate <=> ADP + 1-Phosphatidyl-D-myo-inositol 4,5-bisphosphate (R05803, EC 2.7.1.149). Catalysed by 1-phosphatidylinositol-5-phosphate 4-kinase: pip4k2aa (124375431), pip4k2ca (124399090), pip4k2cb (124401932), pip4k2ab (124402909).
* (S)-2-Aminobutanoate <=> 2-Oxobutanoate. (S)-2-Aminobutanoate + 2-Oxoglutarate <=> 2-Oxobutanoate + L-Glutamate (R10991, EC 2.6.1.42). Catalysed by branched-chain amino acid aminotransferase: bcat2, bcat1.
* (S)-2-Aminobutanoate <=> 2-Oxobutanoate. L-Alanine + 2-Oxobutanoate <=> Pyruvate + (S)-2-Aminobutanoate (R10992, EC 2.6.1.44). Catalysed by alanine-glyoxylate transaminase / (R)-3-amino-2-methylpropionate-pyruvate transaminase: agxt2.
* (S)-2-Aminobutanoate <=> gamma-L-Glutamyl-L-2-aminobutyrate. ATP + L-Glutamate + (S)-2-Aminobutanoate <=> ADP + Orthophosphate + gamma-L-Glutamyl-L-2-aminobutyrate (R10993, EC 6.3.2.2). Catalysed by glutamate---cysteine ligase catalytic subunit: gclc; glutamate---cysteine ligase regulatory subunit: gclm.
* gamma-L-Glutamyl-L-2-aminobutyrate <=> Ophthalmate. ATP + gamma-L-Glutamyl-L-2-aminobutyrate + Glycine <=> ADP + Orthophosphate + Ophthalmate (R10994, EC 6.3.2.3). Catalysed by glutathione synthase: gss.
* 1-Phosphatidyl-1D-myo-inositol 3,5-bisphosphate <=> 1-Phosphatidyl-1D-myo-inositol 3-phosphate. 1-Phosphatidyl-1D-myo-inositol 3,5-bisphosphate + H2O <=> 1-Phosphatidyl-1D-myo-inositol 3-phosphate + Orthophosphate (R12124, EC 3.1.3.-). Catalysed by phosphatidylinositol 3,5-bisphosphate 5-phosphatase: fig4a (124401482).
* Polyprenol <=> Dolichol. Dolichol + NADP+ <=> Polyprenol + NADPH + H+ (R12299, EC 1.3.1.94). Catalysed by 3-oxo-5-alpha-steroid 4-dehydrogenase 3 / polyprenol reductase: srd5a3.
* Dolichol <=> Dolichyl phosphate. CTP + Dolichol <=> CDP + Dolichyl phosphate (R01018, EC 2.7.1.108). Catalysed by dolichol kinase: dolk (124397561).
* Dolichol <=> Dolichal. Dolichol + NADP+ <=> Dolichal + NADPH + H+ (R13403, EC 1.1.1.441). Catalysed by polyprenol dehydrogenase [NAD(P)H]: dhrsx (124378130), 124379833.
* Dolichal <=> ditrans,polycis-Polyprenal. Dolichal + NADP+ <=> ditrans,polycis-Polyprenal + NADPH + H+ (R13444, EC 1.3.1.94). Catalysed by 3-oxo-5-alpha-steroid 4-dehydrogenase 3 / polyprenol reductase: srd5a3.
* C22972 <=> C22966 + Hexadecanoic acid. C22972 + H2O <=> C22966 + Hexadecanoic acid (R12687, EC 3.-.-.-). Catalysed by GPI inositol-deacylase: pgap1.
* C22966 <=> C22967. C22966 + H2O <=> C22967 + Unsaturated fatty acid (R13395, EC 3.1.1.-). Catalysed by post-GPI attachment to proteins factor 3: pgap3.
* Daidzin <=> Daidzein. Daidzin + H2O <=> Daidzein + beta-D-Glucose (R13051, EC 3.2.1.21). Catalysed by beta-glucosidase: gba3.
* 5alpha-Pregnane-3,20-dione <=> 5alpha-Pregnan-17alpha-ol-3,20-dione. 5alpha-Pregnane-3,20-dione + [Reduced NADPH---hemoprotein reductase] + Oxygen <=> 5alpha-Pregnan-17alpha-ol-3,20-dione + [Oxidized NADPH---hemoprotein reductase] + H2O (R13212, EC 1.14.14.19). Catalysed by steroid 17alpha-monooxygenase / 17alpha-hydroxyprogesterone deacetylase: cyp17a1, 124398983.
* (GlcN)1 (Man)3 (EtN)2 (P)2 (protein)1 (Ino-P)1 <=> (GalNAc)1 (GlcN)1 (Man)3 (EtN)2 (P)2 (protein)1 (Ino-P)1. UDP-N-acetyl-D-galactosamine + G13046 <=> UDP + G13350 (R13390). Catalysed by post-GPI attachment to proteins factor 4: pgap4 (124379743).
* (GalNAc)1 (GlcN)1 (Man)3 (EtN)2 (P)2 (protein)1 (Ino-P)1 <=> (Gal)1 (GalNAc)1 (GlcN)1 (Man)3 (EtN)2 (P)2 (protein)1 (Ino-P)1. UDP-D-galactose + G13350 <=> UDP + G13351 (R13391, EC 2.4.1.62). Catalysed by ganglioside galactosyltransferase: b3galt4.
* Polyprenol <=> ditrans,polycis-Polyprenal. Polyprenol + NAD+ <=> ditrans,polycis-Polyprenal + NADH + H+ (R13402, EC 1.1.1.441). Catalysed by polyprenol dehydrogenase [NAD(P)H]: dhrsx, 124379833.
* 21-Deoxycortisol <=> 11beta-Hydroxyandrost-4-ene-3,17-dione. 21-Deoxycortisol + [Reduced NADPH---hemoprotein reductase] + Oxygen <=> 11beta-Hydroxyandrost-4-ene-3,17-dione + Acetate + [Oxidized NADPH---hemoprotein reductase] + H2O (R13460, EC 1.14.14.32). Catalysed by steroid 17alpha-monooxygenase / 17alpha-hydroxyprogesterone deacetylase: cyp17a1, 124398983.
* Acyl-[acyl-carrier protein] + Malonyl-[acyl-carrier protein] <=> 3-Oxoacyl-[acyl-carrier protein] + CO2 + Acyl-carrier protein (R02768, EC 2.3.1.179). Catalysed by 3-oxoacyl-[acyl-carrier-protein] synthase II: oxsm.

[Other genes on the map]
* uqcrfs1 (124380123): cytochrome b-c1 complex subunit Rieske, mitochondrial isoform X1 [K00411; EC 7.1.1.8]
* 124396126: cytochrome b-c1 complex subunit Rieske, mitochondrial-like [K00411; EC 7.1.1.8]
* CYTB (10079909): ubiquinol-cytochrome c reductase cytochrome b subunit [K00412]
* uqcrc1 (124391524): cytochrome b-c1 complex subunit 1, mitochondrial [K00414]
* uqcrc2b (124389302): cytochrome b-c1 complex subunit 2, mitochondrial [K00415]
* uqcrh (124387033): ubiquinol-cytochrome c reductase subunit 6 [K00416]
* uqcrb (124375949): ubiquinol-cytochrome c reductase subunit 7 [K00417]
* uqcrq (124386052): ubiquinol-cytochrome c reductase subunit 8 [K00418]
* uqcr10 (124398132): ubiquinol-cytochrome c reductase subunit 9 [K00419]
* uqcr11 (124402693): ubiquinol-cytochrome c reductase subunit 10 [K00420]
* 124388735: acyl-CoA desaturase 1-like [K00507; EC 1.14.19.1]
* 124393061: stearoyl-CoA desaturase 5-like [K00507; EC 1.14.19.1]
* scdb (124402681): LOW QUALITY PROTEIN: stearoyl-CoA desaturase b [K00507; EC 1.14.19.1]
* b3gat1b (124393841): galactosylgalactosylxylosylprotein 3-beta-glucuronosyltransferase 1 [K00735; EC 2.4.1.135]
* b3gat1a (124396049): galactosylgalactosylxylosylprotein 3-beta-glucuronosyltransferase 1 isoform X1 [K00735; EC 2.4.1.135]
* st6gal2a (124381199): beta-galactoside alpha-2,6-sialyltransferase 2 [K00779; EC 2.4.3.1]
* st6gal2b (124395090): beta-galactoside alpha-2,6-sialyltransferase 2b isoform X1 [K00779; EC 2.4.3.1]
* 124375394: potassium-transporting ATPase alpha chain 1 [K01542; EC 7.2.2.19]
* 124378676: potassium-transporting ATPase subunit beta-like [K01543; EC 7.2.2.19]
* glceb (124379867): D-glucuronyl C5-epimerase B isoform X1 [K01793; EC 5.1.3.17]
* glcea (124391984): glucuronic acid epimerase a [K01793; EC 5.1.3.17]
* ATP8 (10079901): F-type H+-transporting ATPase subunit 8 [K02125]
* ATP6 (10079902): F-type H+-transporting ATPase subunit a [K02126]
* atp5pb (124399889): F-type H+-transporting ATPase subunit b [K02127]
* atp5mc3a (124383369): F-type H+-transporting ATPase subunit c [K02128]
* atp5mc3b (124393209): F-type H+-transporting ATPase subunit c [K02128]
* atp5mc1 (124396729): F-type H+-transporting ATPase subunit c [K02128]
* atp5mf (124376418): F-type H+-transporting ATPase subunit f [K02130]
* atp5pf (124378689): F-type H+-transporting ATPase subunit 6 [K02131]
* atp5f1a (124398224): F-type H+-transporting ATPase subunit alpha [K02132]
* atp5f1b (124391590): ATP synthase subunit beta, mitochondrial [K02133; EC 7.1.2.2]
* atp5f1d (124391308): F-type H+-transporting ATPase subunit delta [K02134]
* atp5f1e (124393070): F-type H+-transporting ATPase subunit epsilon [K02135]
* atp5f1c (124401042): F-type H+-transporting ATPase subunit gamma [K02136]
* atp5po (124383219): F-type H+-transporting ATPase subunit O [K02137]
* atp5pd (124397370): F-type H+-transporting ATPase subunit d [K02138]
* atp5mg (124378804): F-type H+-transporting ATPase subunit g [K02140]
* atp6v1h (124387330): V-type H+-transporting ATPase subunit H [K02144]
* atp6v1ab (124375340): V-type proton ATPase catalytic subunit A [K02145; EC 7.1.2.2]
* atp6v0d1 (124380136): V-type H+-transporting ATPase subunit d [K02146]
* atp6v1b2a (124390350): V-type H+-transporting ATPase subunit B [K02147]
* atp6v1b2b (124393861): V-type H+-transporting ATPase subunit B [K02147]
* atp6v1c1a (124375601): V-type H+-transporting ATPase subunit C [K02148]
* atp6v1c1b (124382209): V-type H+-transporting ATPase subunit C [K02148]
* atp6v1c2 (124390293): V-type H+-transporting ATPase subunit C [K02148]
* atp6v1d (124376498): V-type H+-transporting ATPase subunit D [K02149]
* atp6v1e1a (124385587): V-type H+-transporting ATPase subunit E [K02150]
* atp6v1e1b (124401050): V-type H+-transporting ATPase subunit E [K02150]
* atp6v1f (124401270): V-type H+-transporting ATPase subunit F [K02151]
* atp6v1g1 (124378738): V-type H+-transporting ATPase subunit G [K02152]
* atp6v0e1 (124392289): V-type H+-transporting ATPase subunit e [K02153]
* atp6v0e2 (124402721): V-type H+-transporting ATPase subunit e [K02153]
* si:ch73-173p19.2 (124375321): V-type H+-transporting ATPase subunit a [K02154]
* atp6v0a1b (124375389): V-type H+-transporting ATPase subunit a [K02154]
* atp6v0a2b (124380389): V-type H+-transporting ATPase subunit a [K02154]
* tcirg1b (124386077): V-type H+-transporting ATPase subunit a [K02154]
* atp6v0a2a (124393893): V-type H+-transporting ATPase subunit a [K02154]
* atp6v0a1a (124396706): V-type H+-transporting ATPase subunit a [K02154]
* atp6v0cb (124383948): V-type H+-transporting ATPase 16kDa proteolipid subunit [K02155]
* atp6v0ca (124397319): V-type H+-transporting ATPase 16kDa proteolipid subunit [K02155]
* COX1 (10079899): cytochrome c oxidase subunit I [K02256; EC 7.1.1.9]
* cox11 (124388912): cytochrome c oxidase assembly protein subunit 11 [K02258]
* 124382930: cytochrome c oxidase assembly protein subunit 17 [K02260]
* COX2 (10079900): cytochrome c oxidase subunit 2 [K02261]
* COX3 (10079903): cytochrome c oxidase subunit 3 [K02262]
* 124399041: cytochrome c oxidase subunit 4 isoform 2, mitochondrial [K02263]
* 124392912: cytochrome c oxidase subunit 5A, mitochondrial [K02264]
* 124393779: cytochrome c oxidase subunit 5b [K02265]
* 124387371: cytochrome c oxidase subunit 6c [K02268]
* 124398080: cytochrome c oxidase subunit 7b [K02271]
* 124380847: cytochrome c oxidase subunit 7c [K02272]
* si:dkey-85n7.8 (124376578): cytochrome c oxidase subunit 8 [K02273]
* 124386110: cytochrome c oxidase subunit 8 [K02273]
* 124397996: cytochrome c oxidase subunit 8 [K02273]
* fuom (124394632): fucose mutarotase [K02431; EC 5.1.3.29]
* gnpda2 (124385727): glucosamine-6-phosphate isomerase 2 [K02564; EC 3.5.99.6]
* gnpda1 (124392510): glucosamine-6-phosphate isomerase 1 [K02564; EC 3.5.99.6]
* ndst1a (124392326): bifunctional heparan sulfate N-deacetylase\/N-sulfotransferase 1 [K02576; EC 3.5.1.-, 2.8.2.8]
* ndst1b (124397820): bifunctional heparan sulfate N-deacetylase\/N-sulfotransferase 1b [K02576; EC 3.5.1.-, 2.8.2.8]
* ndst2b (124388817): bifunctional heparan sulfate N-deacetylase\/N-sulfotransferase 2 [K02577; EC 3.5.1.-, 2.8.2.8]
* ndst2a (124400584): LOW QUALITY PROTEIN: bifunctional heparan sulfate N-deacetylase\/N-sulfotransferase 2 [K02577; EC 3.5.1.-, 2.8.2.8]
* ndst3 (124381311): bifunctional heparan sulfate N-deacetylase\/N-sulfotransferase 4 [K02579; EC 3.5.1.-, 2.8.2.8]
* slc33a1 (124396238): MFS transporter, PAT family, solute carrier family 33 (acetyl-CoA transportor), member 1 [K03372; EC 2.3.1.-]
* atp6v0b (124387833): V-type H+-transporting ATPase 21kDa proteolipid subunit [K03661]
* atp6ap1b (124398816): V-type H+-transporting ATPase S1 subunit [K03662]
* atp6ap1a (124399262): V-type H+-transporting ATPase S1 subunit [K03662]
* ndufs4 (124380756): NADH dehydrogenase (ubiquinone) Fe-S protein 4 [K03937]
* ndufs5 (124375734): NADH dehydrogenase (ubiquinone) Fe-S protein 5 [K03938]
* ndufs6 (124381802): NADH dehydrogenase (ubiquinone) Fe-S protein 6 [K03939]
* ndufv3 (124383346): NADH dehydrogenase (ubiquinone) flavoprotein 3 [K03944]
* ndufa1 (124386374): NADH dehydrogenase (ubiquinone) 1 alpha subcomplex subunit 1 [K03945]
* ndufa2 (124397773): NADH dehydrogenase (ubiquinone) 1 alpha subcomplex subunit 2 [K03946]
* ndufa3 (124384100): NADH dehydrogenase (ubiquinone) 1 alpha subcomplex subunit 3 [K03947]
* coxfa4b (124388552): NADH dehydrogenase (ubiquinone) 1 alpha subcomplex subunit 4 [K03948]
* coxfa4a (124397317): NADH dehydrogenase (ubiquinone) 1 alpha subcomplex subunit 4 [K03948]
* ndufa4l2a (124400069): NADH dehydrogenase (ubiquinone) 1 alpha subcomplex subunit 4 [K03948]
* ndufa5 (124401653): NADH dehydrogenase (ubiquinone) 1 alpha subcomplex subunit 5 [K03949]
* ndufa6 (124381798): NADH dehydrogenase (ubiquinone) 1 alpha subcomplex subunit 6 [K03950]
* ndufa7 (124400443): NADH dehydrogenase (ubiquinone) 1 alpha subcomplex subunit 7 [K03951]
* ndufa8 (124393056): NADH dehydrogenase (ubiquinone) 1 alpha subcomplex subunit 8 [K03952]
* ndufa9a (124386476): NADH dehydrogenase (ubiquinone) 1 alpha subcomplex subunit 9 [K03953]
* ndufa10 (124383326): NADH dehydrogenase (ubiquinone) 1 alpha subcomplex subunit 10 [K03954]
* ndufab1a (124378101): NADH dehydrogenase (ubiquinone) 1 alpha/beta subcomplex 1, acyl-carrier protein [K03955]
* ndufab1b (124396947): NADH dehydrogenase (ubiquinone) 1 alpha/beta subcomplex 1, acyl-carrier protein [K03955]
* ndufa11 (124391534): NADH dehydrogenase (ubiquinone) 1 alpha subcomplex subunit 11 [K03956]
* 124377247: NADH dehydrogenase (ubiquinone) 1 beta subcomplex subunit 1 [K03957]
* ndufb2 (124401167): NADH dehydrogenase (ubiquinone) 1 beta subcomplex subunit 2 [K03958]
* ndufb3 (124378998): NADH dehydrogenase (ubiquinone) 1 beta subcomplex subunit 3 [K03959]
* ndufb4 (124375373): NADH dehydrogenase (ubiquinone) 1 beta subcomplex subunit 4 [K03960]
* ndufb5 (124386327): NADH dehydrogenase (ubiquinone) 1 beta subcomplex subunit 5 [K03961]
* ndufb6 (124397068): NADH dehydrogenase (ubiquinone) 1 beta subcomplex subunit 6 [K03962]
* ndufb7 (124378445): NADH dehydrogenase (ubiquinone) 1 beta subcomplex subunit 7 [K03963]
* ndufb8 (124388736): NADH dehydrogenase (ubiquinone) 1 beta subcomplex subunit 8 [K03964]
* ndufb9 (124392241): NADH dehydrogenase (ubiquinone) 1 beta subcomplex subunit 9 [K03965]
* ndufb10 (124396919): NADH dehydrogenase (ubiquinone) 1 beta subcomplex subunit 10 [K03966]
* ndufc1 (124385834): NADH dehydrogenase (ubiquinone) 1 subunit C1 [K03967]
* ndufc2 (124394119): NADH dehydrogenase (ubiquinone) 1 subunit C2 [K03968]
* gpaa1 (124387809): GPI-anchor transamidase subunit GAA1 [K05289]
* pigk (124386777): GPI-anchor transamidase subunit K [K05290]
* pigs (124397665): GPI-anchor transamidase subunit S [K05291]
* pigt (124399219): GPI-anchor transamidase subunit T [K05292]
* pigu (124386010): GPI-anchor transamidase subunit U [K05293]
* 124386954: cytochrome c [K08738]
* b4galnt3b (124395851): beta-1,4-N-acetylgalactosaminyltransferase 3 [K09656; EC 2.4.1.244]
* b4galnt4b (124380028): N-acetyl-beta-glucosaminyl-glycoprotein 4-beta-N-acetylgalactosaminyltransferase 1 isoform X1 [K09657; EC 2.4.1.244]
* b4galnt4a (124392673): LOW QUALITY PROTEIN: N-acetyl-beta-glucosaminyl-glycoprotein 4-beta-N-acetylgalactosaminyltransferase 1 [K09657; EC 2.4.1.244]
* si:ch211-269c21.2 (124386452): carbohydrate 4-sulfotransferase 8 [K09672; EC 2.8.2.-]
* chst8 (124395408): carbohydrate 4-sulfotransferase 8 [K09672; EC 2.8.2.-]
* 124395768: carbohydrate 4-sulfotransferase 8 [K09672; EC 2.8.2.-]
* chst10 (124378558): carbohydrate sulfotransferase 10 isoform X1 [K09674; EC 2.8.2.-]
* b3gat2 (124399748): galactosylgalactosylxylosylprotein 3-beta-glucuronosyltransferase 2 [K10157; EC 2.4.1.135]
* ndufb11 (124399788): NADH dehydrogenase (ubiquinone) 1 beta subcomplex subunit 11 [K11351]
* ndufa12 (124400728): NADH dehydrogenase (ubiquinone) 1 alpha subcomplex subunit 12 [K11352]
* ndufa13 (124402685): NADH dehydrogenase (ubiquinone) 1 alpha subcomplex subunit 13 [K11353]
* pdhx (124392678): dihydrolipoamide dehydrogenase-binding protein of pyruvate dehydrogenase complex [K13997]
* pfkfb1 (124398814): 6-phosphofructo-2-kinase\/fructose-2, 6-bisphosphatase 1 isoform X1 [K19028; EC 2.7.1.105, 3.1.3.46]
* 124399240: 6-phosphofructo-2-kinase\/fructose-2, 6-bisphosphatase-like isoform X1 [K19028; EC 2.7.1.105, 3.1.3.46]
* pfkfb2a (124398801): 6-phosphofructo-2-kinase\/fructose-2, 6-bisphosphatase 2a isoform X1 [K19029; EC 2.7.1.105, 3.1.3.46]
* pfkfb2b (124402176): 6-phosphofructo-2-kinase\/fructose-2, 6-bisphosphatase 2 isoform X1 [K19029; EC 2.7.1.105, 3.1.3.46]
* pfkfb4b (124387446): 6-phosphofructo-2-kinase\/fructose-2, 6-bisphosphatase 4b isoform X1 [K19030; EC 2.7.1.105, 3.1.3.46]
* pfkfb4a (124402200): 6-phosphofructo-2-kinase\/fructose-2, 6-bisphosphatase 4a isoform X1 [K19030; EC 2.7.1.105, 3.1.3.46]
* fahd2a (124399822): fumarylacetoacetate hydrolase domain-containing protein 2A isoform X1 [K29029; EC 5.3.2.2]

[Modules complete in this genome]
* Steroid hormone biosynthesis, cholesterol => pregnenolone => progesterone (M00107)
* C21-Steroid hormone biosynthesis, progesterone => cortisol/cortisone (M00109)
* C19/C18-Steroid hormone biosynthesis, pregnenolone => androstenedione => estrone (M00110)
* Serine biosynthesis, glycerate-3P => serine (M00020)
* GABA (gamma-Aminobutyrate) shunt (M00027)
* Thyroid hormone biosynthesis, tyrosine => triiodothyronine/thyroxine (M00043)
* C10-C20 isoprenoid biosynthesis, non-plant eukaryotes (M00367)
* Urea cycle (M00029)
* Methionine degradation (M00035)
* Ubiquinone biosynthesis, eukaryotes, 4-hydroxybenzoate + polyprenyl-PP => ubiquinone (M00128)
* Pyrimidine degradation, uracil => beta-alanine, thymine => 3-aminoisobutanoate (M00046)
* De novo purine biosynthesis, PRPP + glutamine => IMP (M00048)
* Adenine ribonucleotide biosynthesis, IMP => ADP,ATP (M00049)
* Guanine ribonucleotide biosynthesis, IMP => GDP,GTP (M00050)
* Pyrimidine ribonucleotide biosynthesis, UMP => UDP/UTP,CDP/CTP (M00052)
* Inositol phosphate metabolism, PI=> PIP2 => Ins(1,4,5)P3 => Ins(1,3,4,5)P4 (M00130)
* Inositol phosphate metabolism, Ins(1,3,4)P3 => phytate (M00132)
* Polyamine biosynthesis, arginine => ornithine => putrescine (M00134)
* Lysine degradation, lysine => saccharopine => acetoacetyl-CoA (M00032)
* Deoxyribonucleotide biosynthesis, ADP/GDP/CDP/UDP => dATP/dGTP/dCTP/dUTP (M00053)
* beta-Oxidation, acyl-CoA synthesis (M00086)
* GABA biosynthesis, eukaryotes, putrescine => GABA (M00135)
* GPI-anchor biosynthesis, core oligosaccharide (M00065)
* Lactosylceramide biosynthesis (M00066)
* C1-unit interconversion, eukaryotes (M00141)
* NADH:ubiquinone oxidoreductase, mitochondria (M00142)
* N-glycan precursor biosynthesis (M00055)
* Glycosaminoglycan biosynthesis, linkage tetrasaccharide (M00057)
* Glycosaminoglycan biosynthesis, chondroitin sulfate backbone (M00058)
* Glycosaminoglycan biosynthesis, heparan sulfate backbone (M00059)
* Cysteine biosynthesis, homocysteine + serine => cysteine (M00338)
* Melatonin biosynthesis, animals, tryptophan => serotonin => melatonin (M00037)
* Tryptophan metabolism, tryptophan => kynurenine => 2-aminomuconate (M00038)
* Catecholamine biosynthesis, tyrosine => dopamine => noradrenaline => adrenaline (M00042)
* Tyrosine degradation, tyrosine => homogentisate (M00044)
* Histidine degradation, histidine => N-formiminoglutamate => glutamate (M00045)
* Creatine pathway (M00047)
* NADH dehydrogenase (ubiquinone) Fe-S protein/flavoprotein complex, mitochondria (M00143)
* NADH dehydrogenase (ubiquinone) 1 alpha subcomplex (M00146)
* NADH dehydrogenase (ubiquinone) 1 beta subcomplex (M00147)
* Succinate dehydrogenase (ubiquinone) (M00148)
* Citrate cycle, first carbon oxidation, oxaloacetate => 2-oxoglutarate (M00010)
* Citrate cycle, second carbon oxidation, 2-oxoglutarate => oxaloacetate (M00011)
* Glycolysis, core module involving three-carbon compounds (M00002)
* Gluconeogenesis, oxaloacetate => fructose-6P (M00003)
* PRPP biosynthesis, ribose-5P => PRPP (M00005)
* Glycolysis (Embden-Meyerhof pathway), glucose => pyruvate (M00001)
* Glutathione biosynthesis, glutamate => glutathione (M00118)
* Fatty acid elongation in endoplasmic reticulum (M00415)
* Pentose phosphate pathway, non-oxidative phase, fructose-6P => ribose-5P (M00007)
* Citrate cycle (TCA cycle, Krebs cycle) (M00009)
* Cholecalciferol biosynthesis (M00103)
* Glucuronate pathway (uronate pathway) (M00014)
* Proline biosynthesis, glutamate => proline (M00015)
* Coenzyme A biosynthesis, pantothenate => CoA (M00120)
* C5 isoprenoid biosynthesis, mevalonate pathway (M00095)
* Acylglycerol degradation (M00098)
* Sphingosine biosynthesis (M00099)
* Sphingosine degradation (M00100)
* Cholesterol biosynthesis, FPP => cholesterol (M00101)
* Propanoyl-CoA metabolism, propanoyl-CoA => succinyl-CoA (M00741)
* Purine degradation, xanthine => urea (M00546)
* Cytochrome bc1 complex respiratory unit (M00151)
* UDP-Glc biosynthesis, Glc => UDP-Glc (M00549)
* Betaine biosynthesis, choline => betaine (M00555)
* Glycine cleavage system (M00621)
* Galactose degradation, Leloir pathway, galactose => alpha-D-glucose-1P (M00632)
* UDP-Gal biosynthesis, Gal => UDP-Gal (M00554)
* Sulfoglycolipids biosynthesis, ceramide/1-alkyl-2-acylglycerol => sulfatide/seminolipid (M00067)
* Glycosphingolipid biosynthesis, ganglio series, LacCer => GT3 (M00069)
* Glycosphingolipid biosynthesis, lacto-series, LacCer => Lc4Cer (M00070)
* Glycosphingolipid biosynthesis, neolacto-series, LacCer => nLc4Cer (M00071)
* N-glycan precursor trimming (M00073)
* N-glycan biosynthesis, complex type (M00075)
* Dermatan sulfate degradation (M00076)
* Chondroitin sulfate degradation (M00077)
* V-type ATPase, eukaryotes (M00160)
* Heparan sulfate degradation (M00078)
* Keratan sulfate degradation (M00079)
* Fatty acid biosynthesis, initiation (M00082)
* Fatty acid biosynthesis, elongation (M00083)
* Pyruvate oxidation, pyruvate => acetyl-CoA (M00307)
* Fatty acid elongation in mitochondria (M00085)
* beta-Oxidation (M00087)
* Triacylglycerol biosynthesis (M00089)
* Phosphatidylcholine (PC) biosynthesis, choline => PC (M00090)
* Phosphatidylcholine (PC) biosynthesis, PE => PC (M00091)
* Phosphatidylethanolamine (PE) biosynthesis, ethanolamine => PE (M00092)
* Ceramide biosynthesis (M00094)
* beta-Oxidation, peroxisome, VLCFA (M00861)
* Heme biosynthesis, animals and fungi, glycine => heme (M00868)
* Tetrahydrobiopterin biosynthesis, GTP => BH4 (M00842)
* Arginine biosynthesis, ornithine => arginine (M00844)
* Glycogen degradation, glycogen => glucose-6P (M00855)
* Glycogen biosynthesis, glucose-1P => glycogen/starch (M00854)
* Lipoic acid biosynthesis, eukaryotes, octanoyl-ACP => dihydrolipoyl-H (M00882)
* Lipoic acid biosynthesis, animals and bacteria, octanoyl-ACP => dihydrolipoyl-H => dihydrolipoyl-E2 (M00883)
* Molybdenum cofactor biosynthesis, GTP => molybdenum cofactor (M00880)
* UDP-GlcNAc biosynthesis, eukaryotes, Fru-6P => UDP-GlcNAc (M00892)
* O-glycan biosynthesis, mannose type (core M3) (M00872)
* Pyrimidine deoxyribonucleotide biosynthesis, UDP => dTTP (M00938)
* Proline metabolism (M00972)
* Guanine ribonucleotide degradation, GMP => Urate (M00959)
* CMP-Neu5Ac/Neu5Gc biosynthesis, animals, UDP-GlcNAc => CMP-Neu5Ac => CMP-Neu5Gc (M00955)
* Betaine metabolism, animals, betaine => glycine (M00974)
* Adenine ribonucleotide degradation, AMP => Urate (M00958)
* GDP-L-Fuc biosynthesis, GDP-Man => GDP-L-Fuc (M01016)
* GPI-anchor remodeling (M00983)
* UDP-GlcNAc biosynthesis, GlcNAc => UDP-GlcNAc (M01003)
* GDP-Man biosynthesis, Man => GDP-Man (M01015)
* GDP-L-Fuc biosynthesis, L-Fuc => GDP-L-Fuc (M01001)
* GDP-Man biosynthesis, Fru-6P => GDP-Man (M01000)
* C19-Steroid hormone biosynthesis, pregnenolone => testosterone => dihydrotestosterone (M00976)

[Related pathways]
* Glycolysis / Gluconeogenesis; Citrate cycle (TCA cycle); Pentose phosphate pathway; Pentose and glucuronate interconversions; Fructose and mannose metabolism; Galactose metabolism; Ascorbate and aldarate metabolism; Fatty acid biosynthesis; Fatty acid elongation; Fatty acid degradation; Steroid biosynthesis; Primary bile acid biosynthesis; Ubiquinone and other terpenoid-quinone biosynthesis; Steroid hormone biosynthesis; Oxidative phosphorylation; Arginine biosynthesis; Purine metabolism; Caffeine metabolism; Pyrimidine metabolism; Alanine, aspartate and glutamate metabolism; Glycine, serine and threonine metabolism; Cysteine and methionine metabolism; Valine, leucine and isoleucine degradation; Valine, leucine and isoleucine biosynthesis; Lysine degradation; Arginine and proline metabolism; Histidine metabolism; Tyrosine metabolism; Phenylalanine metabolism; Tryptophan metabolism; Phenylalanine, tyrosine and tryptophan biosynthesis; beta-Alanine metabolism; Taurine and hypotaurine metabolism; Phosphonate and phosphinate metabolism; Selenocompound metabolism; D-Amino acid metabolism; Glutathione metabolism; Starch and sucrose metabolism; N-Glycan biosynthesis; Other glycan degradation; Mucin type O-glycan biosynthesis; Various types of N-glycan biosynthesis; Other types of O-glycan biosynthesis; Mannose type O-glycan biosynthesis; Amino sugar and nucleotide sugar metabolism; Neomycin, kanamycin and gentamicin biosynthesis; Glycosaminoglycan degradation; Glycosaminoglycan biosynthesis - chondroitin sulfate / dermatan sulfate; Glycosaminoglycan biosynthesis - keratan sulfate; Glycosaminoglycan biosynthesis - heparan sulfate / heparin; Glycerolipid metabolism; Inositol phosphate metabolism; Glycosylphosphatidylinositol (GPI)-anchor biosynthesis; Glycerophospholipid metabolism; Ether lipid metabolism; Arachidonic acid metabolism; Linoleic acid metabolism; alpha-Linolenic acid metabolism; Sphingolipid metabolism; Glycosphingolipid biosynthesis - lacto and neolacto series; Glycosphingolipid biosynthesis - globo and isoglobo series; Glycosphingolipid biosynthesis - ganglio series; Pyruvate metabolism; Glyoxylate and dicarboxylate metabolism; Propanoate metabolism; Butanoate metabolism; One carbon pool by folate; Thiamine metabolism; Riboflavin metabolism; Vitamin B6 metabolism; Nicotinate and nicotinamide metabolism; Pantothenate and CoA biosynthesis; Biotin metabolism; Lipoic acid metabolism; Folate biosynthesis; Retinol metabolism; Porphyrin metabolism; Terpenoid backbone biosynthesis; Nitrogen metabolism; Sulfur metabolism; Metabolism of xenobiotics by cytochrome P450; Drug metabolism - cytochrome P450; Drug metabolism - other enzymes; Biosynthesis of unsaturated fatty acids
